filtered-Reactions.tbl (DriesClose/Validation-PaRMMoSaHN): D-galactose degradation I (Leloir pathway)
Organism: an organism or community that the file does not name
6 reactions and 4 genes.

1. UDPglucose 4-epimerase (rxn00214_c0), EC 5.1.3.2
   UDP-glucose <=> UDP-galactose  (cytosol)
   Genes: MAHDIM_11410
   MetaNetX MNXR105057

2. UDPglucose:alpha-D-galactose-1-phosphate uridylyltransferase (rxn00701_c0), EC 2.7.7.12
   UDP-glucose + D-Galactose 1-phosphate <=> Glucose-1-phosphate + UDP-galactose  (cytosol)
   Genes: MAHDIM_11425
   MetaNetX MNXR105090

3. UDP-N-acetyl-D-glucosamine 4-epimerase (rxn00295_c0), EC 5.1.3.2
   UDP-N-acetylglucosamine <=> UDP-N-acetyl-D-galactosamine  (cytosol)
   Genes: MAHDIM_01670 or MAHDIM_11410
   KEGG R00418; MetaNetX MNXR105027

4. ATP:D-galactose 1-phosphotransferase (rxn00808_c0), EC 2.7.1.6
   ATP + Galactose => H+ + ADP + D-Galactose 1-phosphate  (cytosol)
   Genes: MAHDIM_11430
   KEGG R01092; MetaNetX MNXR99985

5. dTDPglucose 4-epimerase (rxn02138_c0), EC 5.1.3.2
   dTDPglucose <=> dTDP-galactose  (cytosol)
   Genes: MAHDIM_11410
   KEGG R02984; MetaNetX MNXR107867

6. ATP:D-galactose 1-phosphotransferase (rxn15120_c0), EC 2.7.1.6
   ATP + beta D-Galactose => H+ + ADP + D-Galactose 1-phosphate  (cytosol)
   Genes: MAHDIM_11430